Arginine and proline metabolism in [Clostridium] sp. CAG:557 (metagenomic species pangenome msp_1011)
Subsystem of Gut microbiome atlas model msp_1011, a genome-scale metabolic model of [Clostridium] sp. CAG:557 (metagenomic species pangenome msp_1011). It holds 11 reactions.
The model file names no subsystems; reactions are grouped by the subsystem or pathway that their identifiers have in BiGG, VMH, KEGG or MetaCyc, so a group may be only a fragment of its pathway.

- H2O + L-Arginine => NH3 + Citrulline in the cytosol. L-Arginine iminohydrolase (EC 3.5.3.6), no gene assigned.
- L-Arginine + H+ => CO2 + Agmatine in the cytosol. L-Arginine carboxy-lyase (EC 4.1.1.19), no gene assigned.
- 2-Oxoglutarate + N-Acetylornithine <=> L-Glutamate + 2-Acetamido-5-oxopentanoate in the cytosol. N2-Acetyl-L-ornithine:2-oxoglutarate aminotransferase (EC 2.6.1.11), no gene assigned.
- 2-Oxoglutarate + Putrescine <=> L-Glutamate + 4-Aminobutanal in the cytosol. putrescine:2-oxoglutarate aminotransferase (EC 2.6.1.29, 2.6.1.82), no gene assigned.
- L-Glutamate + N-Acetylornithine <=> Ornithine + N-Acetyl-L-glutamate in the cytosol. N2-Acetyl-L-ornithine:L-glutamate N-acetyltransferase (EC 2.3.1.35), no gene assigned.
- Ornithine + H+ => CO2 + Putrescine in the cytosol. L-Ornithine carboxy-lyase (EC 4.1.1.17), no gene assigned.
- Ornithine + Carbamoylphosphate => Phosphate + 2 H+ + Citrulline in the cytosol. Carbamoyl-phosphate:L-ornithine carbamoyltransferase (EC 2.1.3.3), no gene assigned.
- ATP + H+ + N-Acetyl-L-glutamate <=> ADP + n-acetylglutamyl-phosphate in the cytosol. ATP:N-acetyl-L-glutamate 5-phosphotransferase (EC 2.7.2.8), no gene assigned.
- NADP + Phosphate + 2-Acetamido-5-oxopentanoate <=> NADPH + n-acetylglutamyl-phosphate in the cytosol. N-Acetyl-L-glutamate-5-semialdehyde:NADP+ 5-oxidoreductase (EC 1.2.1.38), no gene assigned.
- H2O + NAD + 4-Aminobutanal => NADH + 2 H+ + GABA in the cytosol. 4-aminobutanal:NAD+ 1-oxidoreductase (EC 1.2.1.19, 1.2.1.3), no gene assigned.
- H2O + 4-Guanidinobutanamide => NH3 + 4-Guanidinobutanoate in the cytosol. 4-Guanidinobutanamide amidohydrolase (EC 3.5.1.4), no gene assigned.